504 (emmaatlls/git_repository_emma): Transport, Outer Membrane
Organism: an organism or community that the file does not name
85 reactions and 21 genes.
The model file names no subsystems; reactions are grouped by the subsystem or pathway that their identifiers have in BiGG, VMH, KEGG or MetaCyc, so a group may be only a fragment of its pathway.

1. 3-methylbutanoic acid transport via diffusion (extracellular to periplasm)
   3-Methylbutanoic acid [extracellular space] <=> 3-Methylbutanoic acid [periplasm]
   Genes: BJFLDI_04537
   MetaNetX MNXR94918

2. Protocatechuate outher membrane transport
   3,4-Dihydroxybenzoate [extracellular space] <=> 3,4-Dihydroxybenzoate [periplasm]
   Genes: BJFLDI_01741
   MetaNetX MNXR94985

3. 4-hydroxybenzaldehyde transport via diffusion (extracellular to periplasm)
   4-Hydroxybenzaldehyde [extracellular space] <=> 4-Hydroxybenzaldehyde [periplasm]
   Genes: BJFLDI_04537
   MetaNetX MNXR95006

4. 4-Hydroxybenzoate transport (extracellular)
   4-Hydroxybenzoate [extracellular space] <=> 4-Hydroxybenzoate [periplasm]
   Genes: BJFLDI_04537
   MetaNetX MNXR95013

5. 6 acetylthiohexanoic acid transport via diffusion  extracellular to periplasm
   6 acetylthiohexanoic acid [extracellular space] => 6 acetylthiohexanoic acid [periplasm]
   Genes: BJFLDI_04397

6. Adenosine transport via diffusion (extracellular to periplasm)
   Adenosine [extracellular space] <=> Adenosine [periplasm]
   Genes: BJFLDI_05882
   MetaNetX MNXR95460

7. Arsenate transporter (extracellular to periplasm)
   Arsenate [extracellular space] <=> Arsenate [periplasm]
   Genes: BJFLDI_04537
   MetaNetX MNXR96076

8. Benzoate transport via diffusion (extracellular to periplasm)
   Benzoate [extracellular space] <=> Benzoate [periplasm]
   Genes: BJFLDI_04537
   Rhea 32811, 32812; MetaNetX MNXR96370

9. Chloramphenicol transport via TolC system
   Chloramphenicol [periplasm] + H+ [periplasm] => Chloramphenicol [extracellular space] + H+ [cytosol]
   Genes: (BJFLDI_00796 and BJFLDI_00797 and BJFLDI_00798) or (BJFLDI_00797 and BJFLDI_00798 and BJFLDI_01927) or (BJFLDI_02363 and BJFLDI_02364 and BJFLDI_02365)
   MetaNetX MNXR96809

10. Cromate transport via diffusion (extracellular to periplasm)
   Chromate [extracellular space] <=> Chromate [periplasm]
   Genes: BJFLDI_04537
   Rhea 32819, 32820; MetaNetX MNXR96914

11. Cupper transport via ton system  extracellular
   Copper [extracellular space] + H+ [periplasm] => Copper [periplasm] + H+ [cytosol]
   Genes: BJFLDI_01102 and BJFLDI_04462

12. Fatty acid (dodecanoate) transport via facilitated irreversible diffusion (extracellular to periplasm)
   Dodecanoate (n-C12:0) [extracellular space] => Dodecanoate (n-C12:0) [periplasm]
   Genes: BJFLDI_04397
   MetaNetX MNXR97211

13. Doxorubicin transport via TolC system
   Doxorubicin [periplasm] + H+ [periplasm] => Doxorubicin [extracellular space] + H+ [cytosol]
   Genes: BJFLDI_00797 and BJFLDI_00798 and BJFLDI_01927
   MetaNetX MNXR97761

14. Ferric-dicitrate transport via ton system (extracellular)
   Fe(III)dicitrate [extracellular space] + H+ [periplasm] => Fe(III)dicitrate [periplasm] + H+ [cytosol]
   Genes: (BJFLDI_01102 and BJFLDI_04462) or (BJFLDI_03128 and BJFLDI_04462) or (BJFLDI_03128 and BJFLDI_04210 and BJFLDI_04462)
   MetaNetX MNXR99509

15. Fe-enterobactin transport via ton system (extracellular)
   Fe-enterobactin [extracellular space] + H+ [periplasm] => Fe-enterobactin [periplasm] + H+ [cytosol]
   Genes: (BJFLDI_03128 and BJFLDI_04462) or (BJFLDI_01102 and BJFLDI_03824 and BJFLDI_04462) or (BJFLDI_01102 and BJFLDI_04210 and BJFLDI_04462) or (BJFLDI_03128 and BJFLDI_03269 and BJFLDI_04462) or (BJFLDI_03128 and BJFLDI_03824 and BJFLDI_04462)
   MetaNetX MNXR99549

16. Fusidic acid transport via TolC system
   Fusidic acid [periplasm] + H+ [periplasm] => Fusidic acid [extracellular space] + H+ [cytosol]
   Genes: BJFLDI_00797 and BJFLDI_00798 and BJFLDI_01927
   MetaNetX MNXR99718

17. Guanine transport via diffusion (extracellular to periplasm)
   Guanine [extracellular space] <=> Guanine [periplasm]
   Genes: BJFLDI_04537 or BJFLDI_05882
   MetaNetX MNXR100465

18. Hexadecanoate transport via facilitated irreversible diffusion (extracellular to periplasm)
   Hexadecanoate (n-C16:0) [extracellular space] => Hexadecanoate (n-C16:0) [periplasm]
   Genes: BJFLDI_04397
   Rhea 45256, 45257; MetaNetX MNXR99101

19. Hexadecenoate transport via facilitated irreversible diffusion (extracellular to periplasm)
   Hexadecenoate (n-C16:1) [extracellular space] => Hexadecenoate (n-C16:1) [periplasm]
   Genes: BJFLDI_04397
   MetaNetX MNXR99102

20. Heptanoate transport via diffusion  extracellular to periplasm
   Heptanoate [extracellular space] => Heptanoate [periplasm]
   Genes: BJFLDI_04397

21. Isobutyrate transport via diffusion (extracellular to periplasm)
   Isobutyrate [extracellular space] <=> Isobutyrate [periplasm]
   Genes: BJFLDI_04537
   MetaNetX MNXR100778

22. Inosine transport via diffusion (extracellular to periplasm)
   Inosine [extracellular space] <=> Inosine [periplasm]
   Genes: BJFLDI_05882
   MetaNetX MNXR100849

23. L-cysteate transport via ABC system  (extracellular to periplasm)
   L-Cysteate [extracellular space] <=> L-Cysteate [periplasm]
   Genes: BJFLDI_04537
   MetaNetX MNXR101035

24. Linoleic acid  n C182  transport periplasm
   Linoleic acid (all cis C18:2) n-6 [extracellular space] => Linoleic acid (all cis C18:2) n-6 [periplasm]
   Genes: BJFLDI_04397

25. Nonanoate transport via diffusion  extracellular to periplasm
   Nonanoate [extracellular space] => Nonanoate [periplasm]
   Genes: BJFLDI_04397

26. Octadecanoate transport via facilitated irreversible diffusion (extracellular to periplasm)
   Octadecanoate (n-C18:0) [extracellular space] => Octadecanoate (n-C18:0) [periplasm]
   Genes: BJFLDI_04397
   Rhea 39807, 39808; MetaNetX MNXR99109

27. Octadecenoate (n-C18:1) transport via facilitated irreversible diffusion (extracellular to periplasm)
   Octadecenoate (n-C18:1) [extracellular space] => Octadecenoate (n-C18:1) [periplasm]
   Genes: BJFLDI_04397
   Rhea 33655, 33656; MetaNetX MNXR99110

28. Oxalate:Formate antiporter (extracellular to periplasm)
   Oxalate [extracellular space] <=> Oxalate [periplasm]
   Genes: BJFLDI_04537
   MetaNetX MNXR102238

29. 1  Phenyldecanoic acid transport via diffusion  extracellular to periplasm
   10 Phenyldecanoic acid [extracellular space] => 10 Phenyldecanoic acid [periplasm]
   Genes: BJFLDI_04397

30. 7 Phenylheptanoic acid transport via diffusion  extracellular to periplasm
   7 Phenylheptanoic acid [extracellular space] => 7 Phenylheptanoic acid [periplasm]
   Genes: BJFLDI_04397

31. 6 Phenylhexanoic transport via diffusion  extracellular to periplasm
   6 Phenylhexanoic acid [extracellular space] => 6 Phenylhexanoic acid [periplasm]
   Genes: BJFLDI_04397

32. Heme ton dependend transport system  extracellular to periplasm
   H+ [periplasm] + Protoheme [extracellular space] => H+ [cytosol] + Protoheme [periplasm]
   Genes: BJFLDI_00933 and BJFLDI_01102 and BJFLDI_04462

33. 9 Phenylnonanoic acid transport via diffusion  extracellular to periplasm
   9 Phenylnonanoic acid [extracellular space] => 9 Phenylnonanoic acid [periplasm]
   Genes: BJFLDI_04397

34. 8 Phenyloctanoic acid transport via diffusion  extracellular to periplasm
   8 Phenyloctanoic acid [extracellular space] => 8 Phenyloctanoic acid [periplasm]
   Genes: BJFLDI_04397

35. 5 Phenylvaleric acid transport via diffusion  extracellular to periplasm
   5 phenylvaleric acid [extracellular space] => 5 phenylvaleric acid [periplasm]
   Genes: BJFLDI_04397

36. Pentanoate transport via diffusion (extracellular to periplasm)
   Pentanoate [extracellular space] <=> Pentanoate [periplasm]
   Genes: BJFLDI_04537
   MetaNetX MNXR103320

37. 6E  Octadec 6 enoic acid transport via facilitated irreversible diffusion  extracellular to periplasm
   Petroselaidic acid [extracellular space] => Petroselaidic acid [periplasm]
   Genes: BJFLDI_04397

38. Salmochelin S4 Fe III transport via ton system extracellular
   H+ [periplasm] + Salmochelin-S4-Fe-III [extracellular space] => H+ [cytosol] + Salmochelin-S4-Fe-III [periplasm]
   Genes: (BJFLDI_01330 and BJFLDI_03128 and BJFLDI_04462) or (BJFLDI_01411 and BJFLDI_03128 and BJFLDI_04462) or (BJFLDI_03128 and BJFLDI_03269 and BJFLDI_04462) or (BJFLDI_03128 and BJFLDI_03824 and BJFLDI_04462) or (BJFLDI_03128 and BJFLDI_04462 and BJFLDI_04651)
   MetaNetX MNXR104258

39. Siroheme ton dependend transport system  extracellular to periplasm
   H+ [periplasm] + Siroheme [extracellular space] => H+ [cytosol] + Siroheme [periplasm]
   Genes: BJFLDI_00933 and BJFLDI_01102 and BJFLDI_04462

40. Toluene  outer membrane porin transport
   Toluene [extracellular space] <=> Toluene [periplasm]
   Genes: BJFLDI_04537
   MetaNetX MNXR104917

41. Tetradecanoate transport via facilitated irreversible diffusion (extracellular to periplasm)
   Tetradecanoate (n-C14:0) [extracellular space] => Tetradecanoate (n-C14:0) [periplasm]
   Genes: BJFLDI_04397
   MetaNetX MNXR99092

42. Tetradecenoate transport via facilitated irreversible diffusion (extracellular to periplasm)
   Tetradecenoate (n-C14:1) [extracellular space] => Tetradecenoate (n-C14:1) [periplasm]
   Genes: BJFLDI_04397
   MetaNetX MNXR99096

43. Tetracycline transport via TolC system
   H+ [periplasm] + Tetracycline [periplasm] => H+ [cytosol] + Tetracycline [extracellular space]
   Genes: (BJFLDI_00796 and BJFLDI_00797 and BJFLDI_00798) or (BJFLDI_00797 and BJFLDI_00798 and BJFLDI_01927) or (BJFLDI_02363 and BJFLDI_02364 and BJFLDI_02365)
   MetaNetX MNXR104977

44. Uridine transport via diffusion (extracellular to periplasm)
   Uridine [extracellular space] <=> Uridine [periplasm]
   Genes: BJFLDI_05882
   MetaNetX MNXR105165

45. Vacenic acid  transport via  extracellular to periplasm
   Vaccenic acid [extracellular space] => Vaccenic acid [periplasm]
   Genes: BJFLDI_04397

46. Novobiocin transport via diffusion (extracellular to periplasm)
   Novobiocin [extracellular space] <=> Novobiocin [periplasm]
   Genes: none (spontaneous)
   Rhea 35175, 35176; MetaNetX MNXR102008

47. Novobiocin transport via TolC system
   H+ [periplasm] + Novobiocin [periplasm] => H+ [cytosol] + Novobiocin [extracellular space]
   Genes: BJFLDI_00797 and BJFLDI_00798 and BJFLDI_01927
   MetaNetX MNXR102009

Boundary reactions, extracellular space, leaves the system: 1,4-alpha-D-glucan; Maltose; 2 4 6 Trinitrotoluene.

Boundary reactions, extracellular space, both ways: 2,5-diketo-D-gluconate; 4 Oxopentanoate; 5-Oxoproline; 6-Hydroxynicotinate; (2R,4S)-2-methyl-2,3,3,4-tetrahydroxytetrahydrofuran; L alaninylhistidine; L alaninylleucine; L alaninylthreonine; L alaninyltryptophan; Ampicillin; Trans-Cinnamate; Deoxyadenosine; Deoxycytidine; D Leucine; D Tyrosine; Deoxyuridine; D Valine; L glycinylglutamine; L glycinylglutamate; L Glycinylmethionine; Glycylphenylalanine; L glycinylserine; Bicarbonate; L histidinylglycine; L histidinylhistidine; Leucylleucine; M-Xylene; Phenylethyl alcohol; Pentanesulfonate; P-methyltoluene; Vanillate.

Boundary reactions, periplasm, both ways: 3 Hydroxy 4 acetylthiobutanoic acid; Indole 3 acetate; 3 Hydroxy 10 phenyldecanoic acid; 3 Hydroxy 9 phenylnonanoic acid.

Genes: BJFLDI_04537, BJFLDI_01741, BJFLDI_04397, BJFLDI_05882, BJFLDI_00796, BJFLDI_00797, BJFLDI_00798, BJFLDI_01927, BJFLDI_02363, BJFLDI_02364, BJFLDI_02365, BJFLDI_01102, BJFLDI_04462, BJFLDI_03128, BJFLDI_04210, BJFLDI_03824, BJFLDI_03269, BJFLDI_00933, BJFLDI_01330, BJFLDI_01411, BJFLDI_04651